A KEGG organism pathway
Organism: Pasteurella multocida subsp. multocida 3480 (Prokaryotes > Bacteria > other Gammaproteobacteria > Pasteurella)
Derived from the reference map by orthology, which does not show that the pathway is active here.

## Reactions
* L-Formylkynurenine => L-Kynurenine. L-Formylkynurenine + H2O <=> Formate + L-Kynurenine (R01959, EC 3.5.1.9). Catalysed by arylformamidase: NT08PM_1655, NT08PM_1974.
* L-Tryptophan => Indole. L-Tryptophan + H2O <=> Indole + Pyruvate + Ammonia (R00673, EC 4.1.99.1). Catalysed by tryptophanase: NT08PM_1733.
* 3-Hydroxyanthranilate => Cinnavalininate. 2 3-Hydroxyanthranilate + 4 Oxygen <=> Cinnavalininate + 2 Superoxide + 2 Hydrogen peroxide + 2 H+ (R02670, EC 1.11.1.6). Catalysed by catalase: NT08PM_1361.
* Formylanthranilate => Anthranilate. Formylanthranilate + H2O <=> Formate + Anthranilate (R00988, EC 3.5.1.9). Catalysed by arylformamidase: NT08PM_1655, NT08PM_1974.
* 2-Oxoadipate => Glutaryl-CoA. 2-Oxoadipate + CoA + NAD+ <=> Glutaryl-CoA + CO2 + NADH + H+ (R01933, EC 1.2.1.-). Catalysed by dihydrolipoyl dehydrogenase: NT08PM_0365; 2-oxoglutarate dehydrogenase E2 component (dihydrolipoamide succinyltransferase): NT08PM_1047.
* 5-Hydroxy-N-formylkynurenine => 5-Hydroxykynurenine. 5-Hydroxy-N-formylkynurenine + H2O <=> 5-Hydroxykynurenine + Formate (R04911, EC 3.5.1.9). Catalysed by arylformamidase: NT08PM_1655, NT08PM_1974.

This pathway is Tryptophan metabolism - Pasteurella multocida subsp. multocida 3480.
KEGG pathway pul00380
Class: Metabolism > Amino acid metabolism
